One subsystem of Model Exported from COBRA Toolbox (emilpaulitz/PCM), a genome-scale metabolic model of Arabidopsis thaliana: 5 reactions and 2 genes.

- 2 Hydrogen peroxide + 0.306794 prot_standard => 2 H2O, water + O2, oxygen in the chloroplast. hydrogen-peroxide:hydrogen-peroxide oxidoreductase (EC 1.11.1.21, 1.11.1.6), no gene assigned. Imported from aragem model, gpr from Uniprot
- O2, oxygen + Hydrogen peroxide + 6.17889e-05 prot_O78310 => 2 H+, proton + 2 Superoxide in the chloroplast. superoxide:superoxide oxidoreductase (reversible) (EC 1.15.1.1), encoded by CSD2.
- 2 H+, proton + 2 Superoxide + 6.17889e-05 prot_O78310 => O2, oxygen + Hydrogen peroxide in the chloroplast. superoxide:superoxide oxidoreductase (EC 1.15.1.1), encoded by CSD2.
- O2, oxygen + Hydrogen peroxide + 8.43333e-05 prot_Q9FMX0 => 2 H+, proton + 2 Superoxide in the chloroplast. superoxide:superoxide oxidoreductase (reversible) (EC 1.15.1.1), encoded by FSD3.
- 2 H+, proton + 2 Superoxide + 8.43333e-05 prot_Q9FMX0 => O2, oxygen + Hydrogen peroxide in the chloroplast. superoxide:superoxide oxidoreductase (EC 1.15.1.1), encoded by FSD3.

Subsystem: MetaCyc:superoxide radicals degradation